rebeccamycin biosynthesis in an organism or community that the file does not name
Subsystem of metaCycRxns (SysBioChalmers/RAVEN), a genome-scale metabolic model of an organism or community that the file does not name. It holds 7 reactions.

reaction | equation | compartment | EC | gene rule | PMID
RXN-10842: L-tryptophan:FADH2 oxidoreductase (7-halogenating) | Cl- + FADH2 + O2 + L-Tryptophan → (2S)-2-azaniumyl-3-(7-chloro-1H-indol-3-yl)propanoate + FAD + 2 H2O | several | 1.14.19.9 | - | -
RXN-10843: 7-chloro-L-tryptophan oxidase | (2S)-2-azaniumyl-3-(7-chloro-1H-indol-3-yl)propanoate + O2 → 2-Imino-3-(7-chloroindol-3-yl)propanoate + H2O2 + H+ | several | 1.4.3.23 | - | -
RXN-16966 | 2 2-Imino-3-(7-chloroindol-3-yl)propanoate + H2O2 → 3,4-bis(7-chloro-1H-indol-3-yl)-2,5-diiminiohexanedioate + 2 H2O | several | 1.21.98.2 | - | -
RXN-18336 | 3,4-bis(7-chloro-1H-indol-3-yl)-2,5-diiminiohexanedioate + H+ → NH3 + 3,4-Bis(7-chloroindol-3-yl)pyrrole-2,5-dicarboxylate | several | - | - | -
RXN-10845: dichloroarcyriaflavin A synthase | 3,4-Bis(7-chloroindol-3-yl)pyrrole-2,5-dicarboxylate + 4 NADH + 4 O2 + 6 H+ → 2 CO2 + Dichloroarcyriaflavin A + 4 NAD + 6 H2O | several | 1.13.12.17 | - | -
RXN-10846: 4'-demethylrebeccamycin D-glucose-lyase | Dichloroarcyriaflavin A + D-Glucose → 1,11-dichloro-12-(beta-D-glucopyranosyl)-12,13-dihydro-5H-indolo[2,3-a]pyrrolo[3,4-c]carbazole-5,7(6H)-dione + H2O | several | 4.3.3.5 | - | -
RXN-10847: RebM | 1,11-dichloro-12-(beta-D-glucopyranosyl)-12,13-dihydro-5H-indolo[2,3-a]pyrrolo[3,4-c]carbazole-5,7(6H)-dione + S-Adenosyl-L-methionine → S-Adenosyl-homocysteine + 1,11-dichloro-12-(4-O-methyl-beta-D-glucopyranosyl)-12,13-dihydro-5H-indolo[2,3-a]pyrrolo[3,4-c]carbazole-5,7(6H)-dione + H+ | several | 2.1.1.164 | - | -